Zymomonas mobilis ZM4 (cnapy-org/CNApy-projects): Nicotinate and nicotinamide metabolism
Organism: Zymomonas mobilis
16 reactions and 8 genes.
The model file names no subsystems; reactions are grouped by the subsystem or pathway that their identifiers have in BiGG, VMH, KEGG or MetaCyc, so a group may be only a fragment of its pathway.

1. L-aspartate oxidase (R00481), EC 1.4.3.16
   Oxygen; + L-Aspartate; L-Aspartic acid; 2-Aminosuccinic acid; L-Asp → Hydrogen peroxide; H2O2; Oxydol + H+;Hydron + Iminoaspartate; Iminoaspartic acid; Iminosuccinate  (cytoplasm)
   Genes: Q5NR86

2. nicotinate-nucleotide adenylyltransferase (R03005), EC 2.7.7.1, 2.7.7.18
   ATP; Adenosine 5'-triphosphate + H+;Hydron + Nicotinate D-ribonucleotide; beta-Nicotinate D-ribonucleotide; Nicotinate ribonucleotide; Nicotinic acid ribonucleotide ⇌ Diphosphate; Diphosphoric acid; Pyrophosphate; Pyrophosphoric acid; PPi + Deamino-NAD+; Deamido-NAD+; Deamido-NAD  (cytoplasm)
   Genes: Q5NLX4

3. NAD+ synthase (R00189), EC 6.3.1.5
   ATP; Adenosine 5'-triphosphate + Ammonia; NH3 + Deamino-NAD+; Deamido-NAD+; Deamido-NAD → NAD+; NAD; Nicotinamide adenine dinucleotide; DPN; Diphosphopyridine nucleotide; Nadide; beta-NAD+ + Diphosphate; Diphosphoric acid; Pyrophosphate; Pyrophosphoric acid; PPi + AMP; Adenosine 5'-monophosphate; Adenylic acid; Adenylate; 5'-AMP; 5'-Adenylic acid; 5'-Adenosine monophosphate; Adenosine 5'-phosphate + H+;Hydron  (cytoplasm)
   Genes: Q5NP37

4. nicotinate-nucleotide adenylyltransferase (R00137), EC 2.7.7.18, 2.7.7.1
   ATP; Adenosine 5'-triphosphate + H+;Hydron + Nicotinamide D-ribonucleotide; NMN; Nicotinamide mononucleotide; Nicotinamide ribonucleotide; Nicotinamide nucleotide; beta-Nicotinamide D-ribonucleotide;beta-Nicotinamide ribonucleotide; beta-Nicotinamide mononucleotide ⇌ NAD+; NAD; Nicotinamide adenine dinucleotide; DPN; Diphosphopyridine nucleotide; Nadide; beta-NAD+ + Diphosphate; Diphosphoric acid; Pyrophosphate; Pyrophosphoric acid; PPi  (cytoplasm)
   Genes: Q5NLX4

5. NAD(P)+ transhydrogenase (R00112), EC 1.6.1.1
   NAD+; NAD; Nicotinamide adenine dinucleotide; DPN; Diphosphopyridine nucleotide; Nadide; beta-NAD+ + NADPH; TPNH; Reduced nicotinamide adenine dinucleotide phosphate ⇌ NADH; DPNH; Reduced nicotinamide adenine dinucleotide + NADP+; NADP; Nicotinamide adenine dinucleotide phosphate; beta-Nicotinamide adenine dinucleotide phosphate; TPN; Triphosphopyridine nucleotide; beta-NADP+  (cytoplasm)

6. NAD+ kinase (R00104), EC 2.7.1.23
   ATP; Adenosine 5'-triphosphate + NAD+; NAD; Nicotinamide adenine dinucleotide; DPN; Diphosphopyridine nucleotide; Nadide; beta-NAD+ → NADP+; NADP; Nicotinamide adenine dinucleotide phosphate; beta-Nicotinamide adenine dinucleotide phosphate; TPN; Triphosphopyridine nucleotide; beta-NADP+ + ADP; Adenosine 5'-diphosphate + H+;Hydron  (cytoplasm)
   Genes: Q5NMV7

7. nicotinic acid mononucleotide pyrophosphorylase (R01724), EC 6.3.4.21
   ADP; Adenosine 5'-diphosphate + Orthophosphate; Phosphate; Phosphoric acid; Orthophosphoric acid + Diphosphate; Diphosphoric acid; Pyrophosphate; Pyrophosphoric acid; PPi + Nicotinate D-ribonucleotide; beta-Nicotinate D-ribonucleotide; Nicotinate ribonucleotide; Nicotinic acid ribonucleotide → H2O;Water + ATP; Adenosine 5'-triphosphate + 5-Phospho-alpha-D-ribose 1-diphosphate; 5-Phosphoribosyl diphosphate; 5-Phosphoribosyl 1-pyrophosphate; PRPP + Nicotinate; Nicotinic acid; Niacin; 3-Pyridinecarboxylic acid  (cytoplasm)

8. 5'-nucleotidase (R02323), EC 3.1.3.5
   H2O;Water + Nicotinamide D-ribonucleotide; NMN; Nicotinamide mononucleotide; Nicotinamide ribonucleotide; Nicotinamide nucleotide; beta-Nicotinamide D-ribonucleotide;beta-Nicotinamide ribonucleotide; beta-Nicotinamide mononucleotide → Orthophosphate; Phosphate; Phosphoric acid; Orthophosphoric acid + Nicotinamide-beta-riboside; N-Ribosylnicotinamide; 1-(beta-D-Ribofuranosyl)nicotinamide  (cytoplasm)
   Genes: Q5NNV1

9. purine-nucleoside phosphorylase (R02294), EC 2.4.2.1
   Orthophosphate; Phosphate; Phosphoric acid; Orthophosphoric acid + Nicotinamide-beta-riboside; N-Ribosylnicotinamide; 1-(beta-D-Ribofuranosyl)nicotinamide ⇌ Nicotinamide; Nicotinic acid amide; Niacinamide; Vitamin PP + alpha-D-Ribose 1-phosphate; Ribose 1-phosphate; D-Ribose 1-phosphate  (cytoplasm)

10. purine-nucleoside phosphorylase (R02295), EC 2.4.2.1
   Orthophosphate; Phosphate; Phosphoric acid; Orthophosphoric acid + Nicotinate D-ribonucleoside; beta-D-Ribosylnicotinate ⇌ Nicotinate; Nicotinic acid; Niacin; 3-Pyridinecarboxylic acid + alpha-D-Ribose 1-phosphate; Ribose 1-phosphate; D-Ribose 1-phosphate  (cytoplasm)

11. 5'-nucleotidase (R03346), EC 3.1.3.5
   H2O;Water + Nicotinate D-ribonucleotide; beta-Nicotinate D-ribonucleotide; Nicotinate ribonucleotide; Nicotinic acid ribonucleotide → Orthophosphate; Phosphate; Phosphoric acid; Orthophosphoric acid + Nicotinate D-ribonucleoside; beta-D-Ribosylnicotinate  (cytoplasm)
   Genes: Q5NNV1

12. nicotinamide-nucleotide amidase (R02322), EC 3.5.1.42
   H2O;Water + Nicotinamide D-ribonucleotide; NMN; Nicotinamide mononucleotide; Nicotinamide ribonucleotide; Nicotinamide nucleotide; beta-Nicotinamide D-ribonucleotide;beta-Nicotinamide ribonucleotide; beta-Nicotinamide mononucleotide → Ammonia; NH3 + Nicotinate D-ribonucleotide; beta-Nicotinate D-ribonucleotide; Nicotinate ribonucleotide; Nicotinic acid ribonucleotide  (cytoplasm)
   Genes: Q5NNF6

13. NAD+ diphosphatase (R00103), EC 3.6.1.22
   H2O;Water + NAD+; NAD; Nicotinamide adenine dinucleotide; DPN; Diphosphopyridine nucleotide; Nadide; beta-NAD+ → AMP; Adenosine 5'-monophosphate; Adenylic acid; Adenylate; 5'-AMP; 5'-Adenylic acid; 5'-Adenosine monophosphate; Adenosine 5'-phosphate + 2 H+;Hydron + Nicotinamide D-ribonucleotide; NMN; Nicotinamide mononucleotide; Nicotinamide ribonucleotide; Nicotinamide nucleotide; beta-Nicotinamide D-ribonucleotide;beta-Nicotinamide ribonucleotide; beta-Nicotinamide mononucleotide  (cytoplasm)

14. nicotinate-nucleotide pyrophosphorylase(carboxylating) (R03348), EC 2.4.2.19
   2 H+;Hydron + 5-Phospho-alpha-D-ribose 1-diphosphate; 5-Phosphoribosyl diphosphate; 5-Phosphoribosyl 1-pyrophosphate; PRPP + Quinolinate; Pyridine-2,3-dicarboxylate; Quinolinic acid; 2,3-Pyridinedicarboxylic acid → CO2; Carbon dioxide + Diphosphate; Diphosphoric acid; Pyrophosphate; Pyrophosphoric acid; PPi + Nicotinate D-ribonucleotide; beta-Nicotinate D-ribonucleotide; Nicotinate ribonucleotide; Nicotinic acid ribonucleotide  (cytoplasm)
   Genes: Q5NLB6

15. NMN nucleosidase (R01270), EC 3.2.2.14
   H2O;Water + Nicotinamide D-ribonucleotide; NMN; Nicotinamide mononucleotide; Nicotinamide ribonucleotide; Nicotinamide nucleotide; beta-Nicotinamide D-ribonucleotide;beta-Nicotinamide ribonucleotide; beta-Nicotinamide mononucleotide → H+;Hydron + D-Ribose 5-phosphate; Ribose 5-phosphate + Nicotinamide; Nicotinic acid amide; Niacinamide; Vitamin PP  (cytoplasm)

16. quinolinate synthase (R04292), EC 2.5.1.72
   Glycerone phosphate; Dihydroxyacetone phosphate; 3-Hydroxy-2-oxopropyl phosphate + Iminoaspartate; Iminoaspartic acid; Iminosuccinate → 2 H2O;Water + Orthophosphate; Phosphate; Phosphoric acid; Orthophosphoric acid + Quinolinate; Pyridine-2,3-dicarboxylate; Quinolinic acid; 2,3-Pyridinedicarboxylic acid  (cytoplasm)
   Genes: Q5NLB5